AGORA2 Escherichia coli P0304816 4: genome-scale metabolic model of Escherichia coli P0304816 4 (version 2.01)
AGORA2 reconstructs the metabolism of human-associated microbes: drafts from KBase/ModelSEED refined with the DEMETER pipeline (Heinken et al. 2023, PMID 36658342).

The model has 3194 reactions, 2607 metabolites and 924 genes. Metabolites by compartment: cytosol 1499, extracellular space 554, periplasm 554.

Subsystems (reactions, genes):
- Transport, periplasmatic: 1142, 0
- Exchange/demand reaction: 576, 109
- Glycerophospholipid metabolism: 190, 28
- Drug metabolism: 185, 4
- Fatty acid synthesis: 127, 10
- Nucleotide interconversion: 77, 48
- Reactions with no subsystem: 38, 12
- Cell wall biosynthesis: 36, 23
- Arginine and proline metabolism: 35, 30
- Glycolysis/gluconeogenesis: 33, 41
- Lipopolysaccharide biosynthesis: 30, 22
- Valine, leucine, and isoleucine metabolism: 29, 28
- Ubiquinone and other terpenoid-quinone biosynthesis: 28, 18
- Pentose phosphate pathway: 28, 20
- Phenylalanine metabolism: 27, 29
- Citric acid cycle: 25, 32
- Pyruvate metabolism: 24, 35
- Folate metabolism: 24, 19
- Pyrimidine synthesis: 23, 17
- Glycine, serine, alanine, and threonine metabolism: 22, 27
- Methionine and cysteine metabolism: 20, 21
- Vitamin B12 metabolism: 20, 11
- Starch and sucrose metabolism: 20, 14
- Peptide metabolism: 18, 8
- NAD metabolism: 18, 16
- Fructose and mannose metabolism: 18, 20
- Biotin metabolism: 17, 9
- Glyoxylate and dicarboxylate metabolism: 17, 25
- Tyrosine metabolism: 16, 16
- Pentose and glucuronate interconversions: 16, 16
- Terpenoid backbone biosynthesis: 16, 9
- Lysine metabolism: 15, 11
- Purine catabolism: 15, 17
- Vitamin B6 metabolism: 14, 14
- Thiamine metabolism: 14, 14
- Vitamin B2 metabolism: 14, 13
- Aminosugar metabolism: 13, 12
- Purine synthesis: 13, 13
- CoA synthesis: 12, 10
- Histidine metabolism: 12, 9
- Pyrimidine catabolism: 12, 7
- Propanoate metabolism: 11, 14
- Glutamate metabolism: 11, 19
- Tryptophan metabolism: 11, 12
- Galactose metabolism: 11, 11
- Fatty acid oxidation: 10, 7
- Alanine and aspartate metabolism: 10, 13
- Butanoate metabolism: 9, 8
- Heme synthesis: 9, 8
- Sulfur metabolism: 8, 10
- Urea cycle: 7, 10
- Ascorbate and aldarate metabolism: 6, 4
- Nitrogen metabolism: 6, 3
- Glutathione metabolism: 5, 12
- Unassigned: 5, 3
- Nucleotide salvage pathway: 4, 4
- Others: 4, 5
- Cholesterol metabolism: 4, 3
- Bile acid metabolism: 3, 0
- Tetrahydrobiopterin metabolism: 3, 2
- Plant polysaccharide degradation: 3, 1
- Inositol phosphate metabolism: 3, 1
- ROS detoxification: 3, 8
- Aminobenzoate degradation: 2, 2
- Beta-alanine metabolism: 2, 2
- Biosynthesis of siderophore group nonribosomal peptides: 2, 2
- Nucleotide sugar metabolism: 2, 5
- tRNA Charging: 2, 1
- Carbon fixation pathways in prokaryotes: 1, 2
- Benzoate degradation: 1, 0
- Transport, extracellular: 1, 0
- Heparan sulfate degradation: 1, 2
- Miscellaneous: 1, 2
- Squalene and cholesterol synthesis: 1, 1
- Oxidative phosphorylation: 1, 1
- Selenoamino acid metabolism: 1, 1
- Naphthalene degradation: 1, 1